AGORA 1.03 Propionibacterium avidum 44067: Lysine metabolism
Organism: Propionibacterium avidum 44067
7 reactions and 6 genes.

1. Lysine biosynthesis AAA pathway 2/AcetylCoA to Lysine
   N2-Acetyl-L-aminoadipyl-delta-phosphate + NADPH => N2-Acetyl-L-aminoadipate semialdehyde + NADP+ + phosphate  (cytosol)
   Genes: g.30858.CDS.1911

2. L-2-Amino-6-oxopimelate conversion to 2,3,4,5-Tetrahydrodipicolinate (spontaneous)
   L-2-Amino-6-oxopimelate => H2O + H+ + 2,3,4,5-Tetrahydrodipicolinate  (cytosol)
   Genes: unknown gene

3. tetrahydrodipicolinate succinylase, EC 2.3.1.117
   H2O + Succinyl-CoA + 2,3,4,5-Tetrahydrodipicolinate => CoA + N-Succinyl-2-L-amino-6-oxoheptanedioate  (cytosol)
   Genes: g.30858.CDS.1806 or g.30858.CDS.1806

4. succinyldiaminopimelate transaminase, EC 2.6.1.17
   2-Oxoglutarate + N-Succinyl-LL-2,6-diaminoheptanedioate <=> L-glutamate(1-) + N-Succinyl-2-L-amino-6-oxoheptanedioate  (cytosol)
   Genes: g.30858.CDS.1047

5. succinyl-diaminopimelate desuccinylase, EC 3.5.1.18
   H2O + N-Succinyl-LL-2,6-diaminoheptanedioate => LL-2,6-Diaminoheptanedioate + Succinate  (cytosol)
   Genes: g.30858.CDS.1239

6. diaminopimelate epimerase, EC 5.1.1.7
   LL-2,6-Diaminoheptanedioate <=> meso-2,6-Diaminoheptanedioate  (cytosol)
   Genes: g.30858.CDS.1836

7. diaminopimelate decarboxylase, EC 4.1.1.20
   meso-2,6-Diaminoheptanedioate + H+ => CO2 + L-lysinium(1+)  (cytosol)
   Genes: g.30858.CDS.65

Genes: g.30858.CDS.1911, g.30858.CDS.65, g.30858.CDS.1836, g.30858.CDS.1239, g.30858.CDS.1047, g.30858.CDS.1806